Cardiolipin Biosynthesis CL(18:2(9Z,12Z)/18:2(9Z,12Z)/22:5(4Z,7Z,10Z,13Z,16Z)/20:4(5Z,8Z,11Z,14Z)) (SMP0079626, PW080642)

Organism: Bos taurus
Category: Metabolic
Propagated by homology from PW030305

Description:
Cardiolipin (CL) is an important component of the inner mitochondrial membrane where it constitutes about 20% of the total lipid composition. It is essential for the optimal function of numerous enzymes that are involved in mitochondrial energy metabolism. (Wikipedia) Cardiolipin biosynthesis occurs mainly in the mitochondria, but there also exists an alternative synthesis route for CDP-diacylglycerol that takes place in the endoplasmic reticulum. This second route may supplement this pathway. All membrane-localized enzymes are coloured dark green in the image. First, dihydroxyacetone phosphate (or glycerone phosphate) from glycolysis is used by the cytosolic enzyme glycerol-3-phosphate dehydrogenase [NAD(+)] to synthesize sn-glycerol 3-phosphate. Second, the mitochondrial outer membrane enzyme glycerol-3-phosphate acyltransferase esterifies an acyl-group to the sn-1 position of sn-glycerol 3-phosphate to form 1-acyl-sn-glycerol 3-phosphate (lysophosphatidic acid or LPA). Third, the enzyme 1-acyl-sn-glycerol-3-phosphate acyltransferase converts LPA into phosphatidic acid (PA or 1,2-diacyl-sn-glycerol 3-phosphate) by esterifying an acyl-group to the sn-2 position of the glycerol backbone. PA is then transferred to the inner mitochondrial membrane to continue cardiolipin synthesis. Fourth, magnesium-dependent phosphatidate cytidylyltransferase catalyzes the conversion of PA into CDP-diacylglycerol. Fifth, CDP-diacylglycerol--glycerol-3-phosphate 3-phosphatidyltransferase synthesizes phosphatidylglycerophosphate (PGP). Sixth, phosphatidylglycerophosphatase and protein-tyrosine phosphatase dephosphorylates PGP to form phosphatidylglycerol (PG). Last, cardiolipin synthase catalyzes the synthesis of cardiolipin by transferring a phosphatidyl group from a second CDP-diacylglycerol to PG. It requires a divalent metal cation cofactor.

Proteins:
Glycerol-3-phosphate dehydrogenase [NAD(+)], cytoplasmic (GPD1, Q5EA88); Phosphatidate cytidylyltransferase 2 (CDS2, A0JNC1); Dihydroxyacetone phosphate acyltransferase (GNPAT, A4IF87); CDP-diacylglycerol--glycerol-3-phosphate 3-phosphatidyltransferase, mitochondrial (PGS1, Q2KJ28); CRLS1 protein (CRLS1, A5PJS7); Protein tyrosine phosphatase, mitochondrial 1 (PTPMT1, Q2NKZ7); 1-acyl-sn-glycerol-3-phosphate acyltransferase delta (AGPAT4, Q5E9R2)

Metabolites:
CDP-DG(18:2(9Z,12Z)/18:2(9Z,12Z)); CDP-DG(22:5(4Z,7Z,10Z,13Z,16Z)/20:4(5Z,8Z,11Z,14Z)); CL(18:2(9Z,12Z)/18:2(9Z,12Z)/22:5(4Z,7Z,10Z,13Z,16Z)/20:4(5Z,8Z,11Z,14Z)); Coenzyme A; Cytidine monophosphate; Cytidine triphosphate; Dihydroxyacetone phosphate; Glycerol 3-phosphate; Hydrogen Ion; LPA(18:2(9Z,12Z)/0:0); Linoleoyl-CoA; NAD; NADH; PA(18:2(9Z,12Z)/18:2(9Z,12Z)); PG(18:2(9Z,12Z)/18:2(9Z,12Z)); PGP(18:2(9Z,12Z)/18:2(9Z,12Z)); Phosphate; Pyrophosphate; Water

Reactions:
1. NADH + Dihydroxyacetone phosphate + Hydrogen Ion => NAD + Glycerol 3-phosphate; catalyst: Glycerol-3-phosphate dehydrogenase [NAD(+)], cytoplasmic (GPD1)
2. Linoleoyl-CoA + Glycerol 3-phosphate => Coenzyme A + LPA(18:2(9Z,12Z)/0:0); catalyst: Dihydroxyacetone phosphate acyltransferase (GNPAT)
3. Linoleoyl-CoA + LPA(18:2(9Z,12Z)/0:0) => Coenzyme A + PA(18:2(9Z,12Z)/18:2(9Z,12Z)); catalyst: 1-acyl-sn-glycerol-3-phosphate acyltransferase delta (AGPAT4)
4. Transport: PA(18:2(9Z,12Z)/18:2(9Z,12Z)) [Mitochondrial Outer Membrane] => PA(18:2(9Z,12Z)/18:2(9Z,12Z)) [Mitochondrial Inner Membrane]
5. Cytidine triphosphate + PA(18:2(9Z,12Z)/18:2(9Z,12Z)) => CDP-DG(18:2(9Z,12Z)/18:2(9Z,12Z)) + Pyrophosphate; catalyst: Phosphatidate cytidylyltransferase 2 (CDS2); EC 2.7.7.41
6. CDP-DG(18:2(9Z,12Z)/18:2(9Z,12Z)) + Glycerol 3-phosphate => Cytidine monophosphate + PGP(18:2(9Z,12Z)/18:2(9Z,12Z)); catalyst: CDP-diacylglycerol--glycerol-3-phosphate 3-phosphatidyltransferase, mitochondrial (PGS1); EC 2.7.8.5
7. Water + PGP(18:2(9Z,12Z)/18:2(9Z,12Z)) => Phosphate + PG(18:2(9Z,12Z)/18:2(9Z,12Z)); catalyst: Protein tyrosine phosphatase, mitochondrial 1 (PTPMT1)
8. CDP-DG(22:5(4Z,7Z,10Z,13Z,16Z)/20:4(5Z,8Z,11Z,14Z)) + PG(18:2(9Z,12Z)/18:2(9Z,12Z)) => Cytidine monophosphate + CL(18:2(9Z,12Z)/18:2(9Z,12Z)/22:5(4Z,7Z,10Z,13Z,16Z)/20:4(5Z,8Z,11Z,14Z)); catalyst: CRLS1 protein (CRLS1)

Linked pathways:
Glycolysis via Dihydroxyacetone phosphate

References:
PMID 22409430